SRR9222407.asm1 (Gibbons-Lab/2021_microbiome_course_data): Mannan Metabolism
Organism: an organism or community that the file does not name
7 reactions and 2 genes.
The model file names no subsystems; reactions are grouped by the subsystem or pathway that their identifiers have in BiGG, VMH, KEGG or MetaCyc, so a group may be only a fragment of its pathway.

- Galactomannan(n=4 repeat units mannose, alpha-1,4 man) + 3 H2O → D-Galactose + 3 D-Mannose in the cytosol. Hydrolysis of galactomannan, encoded by k141_22_26 and k141_3062_3.
- Galactomannan(n=6 repeat units mannose, alpha-1,4 man) + 5 H2O → 2 D-Galactose + 4 D-Mannose in the cytosol. Hydrolysis of galactomannan, encoded by k141_22_26 and k141_3062_3.
- Glucomannan (n=4 repeat units, glc beta-1,4 man) + 3 H2O → D-Glucose + 3 D-Mannose in the cytosol. Hydrolysis of glucomannan, encoded by k141_3062_3.
- Glucomannan (n=6 repeat units, glc beta-1,4 man) + 5 H2O → 2 D-Glucose + 4 D-Mannose in the cytosol. Hydrolysis of glucomannan, encoded by k141_3062_3.
- H2O + Mannotetraose → D-Mannose + Mannotriose (beta-1,4) in the cytosol. Mannase, encoded by k141_3062_3.
- H2O + Mannotriose (beta-1,4) → D-Mannose + Mannobiose (beta-1,4) in the cytosol. Mannase, encoded by k141_3062_3.
- H2O + Mannobiose (beta-1,4) → 2 D-Mannose in the cytosol. Mannase, encoded by k141_3062_3.